glycolysis IV (plant cytosol) in Faecalibacterium taiwanense
Subsystem of faecalibacterium_taiwanense (brovolia/bacmodel), a genome-scale metabolic model of Faecalibacterium taiwanense. It holds 37 reactions and 11 genes.

1. 2-phospho-D-glycerate hydro-lyase (phosphoenolpyruvate-forming), EC 4.2.1.11
   2-Phospho-D-glycerate ⇌ H2O + Phosphoenolpyruvate  (cytosol)
   Genes: scaffold5_size311984_173

2. ATP:pyruvate 2-O-phosphotransferase, EC 2.7.1.40
   H+ + ADP + Phosphoenolpyruvate → Pyruvate + ATP  (cytosol)
   Genes: scaffold2_size492260_241

3. GTP:pyruvate 2-O-phosphotransferase, EC 2.7.1.40
   H+ + Phosphoenolpyruvate + GDP → Pyruvate + GTP  (cytosol)
   Genes: scaffold2_size492260_241

4. CTP:pyruvate 2-O-phosphotransferase, EC 2.7.1.40
   H+ + Phosphoenolpyruvate + CDP → Pyruvate + CTP  (cytosol)
   Genes: scaffold2_size492260_241

5. CTP:D-fructose-6-phosphate 1-phosphotransferase, EC 2.7.1.11
   CTP + D-fructose-6-phosphate → H+ + CDP + D-fructose-1,6-bisphosphate  (cytosol)
   Genes: scaffold3_size318724_115 or scaffold6_size222276_145

6. D-fructose-1,6-bisphosphate D-glyceraldehyde-3-phosphate-lyase (glycerone-phosphate-forming), EC 4.1.2.13
   D-fructose-1,6-bisphosphate ⇌ Glycerone-phosphate + Glyceraldehyde3-phosphate  (cytosol)
   Genes: scaffold6_size222276_4

7. D-glyceraldehyde-3-phosphate aldose-ketose-isomerase, EC 5.3.1.1
   Glyceraldehyde3-phosphate ⇌ Glycerone-phosphate  (cytosol)
   Genes: scaffold1_size448814_360

8. Sedoheptulose 1,7-bisphosphate D-glyceraldehyde-3-phosphate-lyase, EC 4.1.2.13
   Sedoheptulose 1,7-bisphosphate ⇌ Glycerone-phosphate + D-Erythrose4-phosphate  (cytosol)
   Genes: scaffold6_size222276_4

9. D-Fructose 1-phosphate D-glyceraldehyde-3-phosphate-lyase, EC 4.1.2.13
   D-fructose-1-phosphate ⇌ Glycerone-phosphate + D-Glyceraldehyde  (cytosol)
   Genes: scaffold6_size222276_4

10. beta-D-fructose-1,6-bisphosphate D-glyceraldehyde-3-phosphate-lyase (glycerone-phosphate-forming), EC 4.1.2.13
   1,6-di-O-phosphonato-beta-D-fructofuranose ⇌ Glycerone-phosphate + Glyceraldehyde3-phosphate  (cytosol)
   Genes: scaffold6_size222276_4

11. D-glyceraldehyde 3-phosphate:NADP+ oxidoreductase, EC 1.2.1.9
   H2O + NADP + Glyceraldehyde3-phosphate → 2 H+ + NADPH + 3-Phosphoglycerate  (cytosol)

12. ATP:3-phospho-D-glycerate 1-phosphotransferase, EC 2.7.2.3
   ATP + 3-Phosphoglycerate ⇌ ADP + 1,3-Bisphospho-D-glycerate  (cytosol)
   Genes: scaffold1_size448814_359

13. D-Glyceraldehyde-3-phosphate:NAD+ oxidoreductase(phosphorylating), EC 1.2.1.12
   Phosphate + NAD + Glyceraldehyde3-phosphate ⇌ H+ + NADH + 1,3-Bisphospho-D-glycerate  (cytosol)
   Genes: scaffold1_size448814_288

14. 2-Phospho-D-glycerate 2,3-phosphomutase, EC 5.4.2.12
   2-Phospho-D-glycerate ⇌ 3-Phosphoglycerate  (cytosol)
   Genes: scaffold1_size448814_361

15. CTP:Sedoheptulose 7-phosphate 1-phosphotransferase, EC 2.7.1.11
   CTP + Sedoheptulose7-phosphate → H+ + CDP + Sedoheptulose 1,7-bisphosphate  (cytosol)
   Genes: scaffold3_size318724_115 or scaffold6_size222276_145

16. CTP:D-Tagatose 6-phosphate 1-phosphotransferase, EC 2.7.1.11
   CTP + D-Tagatose 6-phosphate → H+ + CDP + D-Tagatose 1,6-biphosphate  (cytosol)
   Genes: scaffold3_size318724_115 or scaffold6_size222276_145

17. CTP:D-fructose-6-phosphate 1-phosphotransferase, EC 2.7.1.11
   CTP + 6-O-phosphonato-beta-D-fructofuranose → H+ + CDP + 1,6-di-O-phosphonato-beta-D-fructofuranose  (cytosol)
   Genes: scaffold3_size318724_115 or scaffold6_size222276_145

18. UTP:pyruvate 2-O-phosphotransferase, EC 2.7.1.40
   H+ + UDP + Phosphoenolpyruvate → Pyruvate + UTP  (cytosol)
   Genes: scaffold2_size492260_241

19. UTP:D-fructose-6-phosphate 1-phosphotransferase, EC 2.7.1.11
   UTP + D-fructose-6-phosphate → H+ + UDP + D-fructose-1,6-bisphosphate  (cytosol)
   Genes: scaffold3_size318724_115 or scaffold6_size222276_145

20. UTP:Sedoheptulose 7-phosphate 1-phosphotransferase, EC 2.7.1.11
   UTP + Sedoheptulose7-phosphate → H+ + UDP + Sedoheptulose 1,7-bisphosphate  (cytosol)
   Genes: scaffold3_size318724_115 or scaffold6_size222276_145

21. UTP:D-Tagatose 6-phosphate 1-phosphotransferase, EC 2.7.1.11
   UTP + D-Tagatose 6-phosphate → H+ + UDP + D-Tagatose 1,6-biphosphate  (cytosol)
   Genes: scaffold3_size318724_115 or scaffold6_size222276_145

22. UTP:D-fructose-6-phosphate 1-phosphotransferase, EC 2.7.1.11
   UTP + 6-O-phosphonato-beta-D-fructofuranose → H+ + UDP + 1,6-di-O-phosphonato-beta-D-fructofuranose  (cytosol)
   Genes: scaffold3_size318724_115 or scaffold6_size222276_145

23. ITP:pyruvate 2-O-phosphotransferase, EC 2.7.1.40
   H+ + Phosphoenolpyruvate + IDP → Pyruvate + ITP  (cytosol)
   Genes: scaffold2_size492260_241

24. ITP:D-fructose-6-phosphate 1-phosphotransferase, EC 2.7.1.11
   ITP + D-fructose-6-phosphate → H+ + IDP + D-fructose-1,6-bisphosphate  (cytosol)
   Genes: scaffold3_size318724_115 or scaffold6_size222276_145

25. ITP:Sedoheptulose 7-phosphate 1-phosphotransferase, EC 2.7.1.11
   ITP + Sedoheptulose7-phosphate → H+ + IDP + Sedoheptulose 1,7-bisphosphate  (cytosol)
   Genes: scaffold3_size318724_115 or scaffold6_size222276_145

26. ITP:D-Tagatose 6-phosphate 1-phosphotransferase, EC 2.7.1.11
   ITP + D-Tagatose 6-phosphate → H+ + IDP + D-Tagatose 1,6-biphosphate  (cytosol)
   Genes: scaffold3_size318724_115 or scaffold6_size222276_145

27. ITP:D-fructose-6-phosphate 1-phosphotransferase, EC 2.7.1.11
   ITP + 6-O-phosphonato-beta-D-fructofuranose → H+ + IDP + 1,6-di-O-phosphonato-beta-D-fructofuranose  (cytosol)
   Genes: scaffold3_size318724_115 or scaffold6_size222276_145

28. dATP:pyruvate 2-O-phosphotransferase, EC 2.7.1.40
   H+ + Phosphoenolpyruvate + dADP → Pyruvate + dATP  (cytosol)
   Genes: scaffold2_size492260_241

29. dGTP:pyruvate 2-O-phosphotransferase, EC 2.7.1.40
   H+ + Phosphoenolpyruvate + dGDP → Pyruvate + dGTP  (cytosol)
   Genes: scaffold2_size492260_241

30. NTP:pyruvate O2-phosphotransferase, EC 2.7.1.40
   H+ + Phosphoenolpyruvate + NDP → Pyruvate + NTP  (cytosol)
   Genes: scaffold2_size492260_241

31. ATP:D-fructose-6-phosphate 1-phosphotransferase, EC 2.7.1.11
   ATP + D-fructose-6-phosphate → H+ + ADP + D-fructose-1,6-bisphosphate  (cytosol)
   Genes: scaffold3_size318724_115 or scaffold6_size222276_145

32. diphosphate:D-fructose-6-phosphate 1-phosphotransferase, EC 2.7.1.90
   PPi + D-fructose-6-phosphate → Phosphate + H+ + D-fructose-1,6-bisphosphate  (cytosol)
   Genes: scaffold2_size492260_191 or scaffold2_size492260_192 or scaffold3_size318724_115 or scaffold6_size222276_145

33. ATP:Sedoheptulose 7-phosphate 1-phosphotransferase, EC 2.7.1.11
   ATP + Sedoheptulose7-phosphate → H+ + ADP + Sedoheptulose 1,7-bisphosphate  (cytosol)
   Genes: scaffold3_size318724_115 or scaffold6_size222276_145

34. ATP:D-tagatose-6-phosphate 1-phosphotransferase, EC 2.7.1.11
   ATP + D-Tagatose 6-phosphate → H+ + ADP + D-Tagatose 1,6-biphosphate  (cytosol)
   Genes: scaffold3_size318724_115 or scaffold6_size222276_145

35. 3-Phospho-D-erythronate hydro-lyase, EC 4.2.1.11
   3-Phospho-D-erythronate ⇌ H2O + Phosphoenol-4-deoxy-3-tetrulosonate  (cytosol)
   Genes: scaffold5_size311984_173

36. diphosphate:beta-D-fructose-6-phosphate 1-phosphotransferase, EC 2.7.1.90
   PPi + 6-O-phosphonato-beta-D-fructofuranose → Phosphate + H+ + 1,6-di-O-phosphonato-beta-D-fructofuranose  (cytosol)
   Genes: scaffold2_size492260_191 or scaffold2_size492260_192 or scaffold3_size318724_115 or scaffold6_size222276_145

37. ATP:D-fructose-6-phosphate 1-phosphotransferase, EC 2.7.1.11
   ATP + 6-O-phosphonato-beta-D-fructofuranose → H+ + ADP + 1,6-di-O-phosphonato-beta-D-fructofuranose  (cytosol)
   Genes: scaffold3_size318724_115 or scaffold6_size222276_145

Genes: scaffold2_size492260_241, scaffold5_size311984_173, scaffold3_size318724_115, scaffold6_size222276_145, scaffold2_size492260_191, scaffold2_size492260_192, scaffold1_size448814_360, scaffold1_size448814_288, scaffold6_size222276_4, scaffold1_size448814_359, scaffold1_size448814_361